De Novo Triacylglycerol Biosynthesis TG(i-15:0/20:3(5Z,8Z,11Z)/20:4(8Z,11Z,14Z,17Z)) (SMP0085712, PW086731)

Organism: Caenorhabditis elegans
Category: Metabolite Pathway / Metabolic

Description
A triglyceride (TG, triacylglycerol, TAG, or triacylglyceride) is an ester derived from glycerol and three fatty acids. Triglycerides are the main constituents of body fat in humans and other animals, as well as vegetable fat (Wikipedia). De novo biosynthesis of triglycerides is also known as the phosphatidic acid pathway. All membrane-localized enzymes are coloured dark green in the image. First, dihydroxyacetone phosphate (or glycerone phosphate) from glycolysis is used by the cytoplasmic enzyme glycerol-3-phosphate dehydrogenase [NAD(+)] to synthesize sn-glycerol 3-phosphate. Second, the mitochondrial outer membrane enzyme glycerol-3-phosphate acyltransferase esterifies an acyl-group to the sn-1 position of sn-glycerol 3-phosphate to form 1-acyl-sn-glycerol 3-phosphate (lysophosphatidic acid or LPA). The next three steps are localized to the endoplasmic reticulum membrane. The enzyme 1-acyl-sn-glycerol-3-phosphate acyltransferase converts LPA into phosphatidic acid (1,2-diacyl-sn-glycerol 3-phosphate) by esterifying an acyl-group to the sn-2 position of the glycerol backbone. Next, phosphatidate phosphatase catalyzes the conversion of phosphatidic acid into diacylglycerol. Last, the enzyme diacylglycerol O-acyltransferase synthesizes triacylglycerol from diacylglycerol and a fatty acyl-CoA.

Proteins
Probable glycerol-3-phosphate dehydrogenase 2 (gpdh-2, P34517); O-acyltransferase (mboa-2, Q9NCE1); LiPIN (Mammalian lipodystrophy associated) homolog (lpin-1, Q9XXT5); Putative 1-acyl-sn-glycerol-3-phosphate acyltransferase acl-1 (acl-1, Q93841); Probable glycerol-3-phosphate acyltransferase, mitochondrial (acl-6, Q22949)

Metabolites
Coenzyme A; DG(i-15:0/20:3(5Z,8Z,11Z)/0:0); Dihydroxyacetone phosphate; Eicosatetraenoyl-CoA; Glycerol 3-phosphate; Hydrogen Ion; Isopentadecanoyl-CoA; LPA(i-15:0/0:0); Meadoyl-CoA; NAD; NADH; PA(i-15:0/20:3(5Z,8Z,11Z)); Phosphate; TG(i-15:0/20:3(5Z,8Z,11Z)/20:4(8Z,11Z,14Z,17Z)); Water

Reactions and transport
1. NADH + Dihydroxyacetone phosphate + Hydrogen Ion => NAD + Glycerol 3-phosphate; catalysed by Glycerol-3-phosphate dehydrogenase [NAD(+)], cytoplasmic (gpdh-2)
2. Isopentadecanoyl-CoA + Glycerol 3-phosphate => Coenzyme A + LPA(i-15:0/0:0); catalysed by Probable glycerol-3-phosphate acyltransferase, mitochondrial (acl-6)
3. Transport: LPA(i-15:0/0:0) [Mitochondrial Outer Membrane] => LPA(i-15:0/0:0) [Endoplasmic Reticulum Membrane]
4. LPA(i-15:0/0:0) + Meadoyl-CoA => Coenzyme A + PA(i-15:0/20:3(5Z,8Z,11Z)); catalysed by Putative 1-acyl-sn-glycerol-3-phosphate acyltransferase acl-1 (acl-1)
5. Water + PA(i-15:0/20:3(5Z,8Z,11Z)) => DG(i-15:0/20:3(5Z,8Z,11Z)/0:0) + Phosphate; catalysed by LiPIN (Mammalian lipodystrophy associated) homolog (lpin-1)
6. DG(i-15:0/20:3(5Z,8Z,11Z)/0:0) + Eicosatetraenoyl-CoA => Coenzyme A + TG(i-15:0/20:3(5Z,8Z,11Z)/20:4(8Z,11Z,14Z,17Z)); catalysed by O-acyltransferase (mboa-2)

Linked pathways
Glycolysis via Dihydroxyacetone phosphate

References
PMID 8944226, PMID 28978773, PMID 26121959, PMID 7906398, PMID 9851916, PMID 11171173